Carbon fixation in photosynthetic organisms in Alcanivorax borkumensis (strain SK2 / ATCC 700651 / DSM 11573)
Subsystem of Path2Models BMID000000140644, a genome-scale metabolic model of Alcanivorax borkumensis (strain SK2 / ATCC 700651 / DSM 11573). It holds 19 reactions and 32 genes.
The model assigns no subsystems; reactions are grouped by the KEGG pathway of their KEGG reaction, so a group may be only a fragment of its pathway. Arrows are two-way because the pipeline did not curate directions.

- D-fructofuranose 1,6-bisphosphate(4-) ⇌ D-glyceraldehyde 3-phosphate + glycerone phosphate in the intracellular. D-fructose-1,6-bisphosphate D-glyceraldehyde-3-phosphate-lyase (glycerone-phosphate-forming) (EC 4.1.2.13), encoded by ABO_2612 or MetaCyc_GHRI_1641_MONOMER or MetaCyc_GHRI_2663_MONOMER. KEGG R01068, R01070.
- H(+) + NADH(2-) + 3-phosphonato-D-glyceroyl phosphate(4-) ⇌ D-glyceraldehyde 3-phosphate + NAD(+) + phosphate in the intracellular. D-glyceraldehyde-3-phosphate:NAD+ oxidoreductase (phosphorylating) (EC 1.2.1.12, 1.2.1.13, 1.2.1.59), encoded by ABO_1031 or ABO_1776 or ABO_2614 or MetaCyc_GHRI_1058_MONOMER or MetaCyc_GHRI_1816_MONOMER or MetaCyc_GHRI_2665_MONOMER. KEGG R01061.
- glycerone phosphate ⇌ D-glyceraldehyde 3-phosphate in the intracellular. D-glyceraldehyde-3-phosphate aldose-ketose-isomerase (EC 5.3.1.1), encoded by ABO_0325 or MetaCyc_GHRI_325_MONOMER. KEGG R01015.
- sedoheptulose 7-phosphate(2-) + D-glyceraldehyde 3-phosphate ⇌ D-xylulose 5-phosphate(2-) + D-ribose 5-phosphate in the intracellular. Sedoheptulose-7-phosphate:D-glyceraldehyde-3-phosphate glycolaldehyde transferase (EC 2.2.1.1), encoded by ABO_2615 or MetaCyc_GHRI_2666_MONOMER. KEGG R01641.
- D-ribulose 5-phosphate(2-) ⇌ D-ribose 5-phosphate in the intracellular. D-ribose-5-phosphate aldose-ketose-isomerase (EC 5.3.1.20, 5.3.1.6), encoded by ABO_2606 or MetaCyc_GHRI_2657_MONOMER. KEGG R01056.
- D-xylulose 5-phosphate(2-) ⇌ D-ribulose 5-phosphate(2-) in the intracellular. D-Ribulose-5-phosphate 3-epimerase (EC 5.1.3.1), encoded by ABO_2042 or MetaCyc_GHRI_2089_MONOMER. KEGG R01529.
- D-xylulose 5-phosphate(2-) + D-erythrose 4-phosphate(2-) ⇌ D-glyceraldehyde 3-phosphate + beta-D-fructofuranose 6-phosphate(2-) in the intracellular. D-Fructose 6-phosphate:D-glyceraldehyde-3-phosphate glycolaldehyde transferase (EC 2.2.1.1), encoded by ABO_2615 or MetaCyc_GHRI_2666_MONOMER. KEGG R01067, R01830.
- H(+) + 3-phosphonato-D-glyceroyl phosphate(4-) + NADPH ⇌ NADP(+) + D-glyceraldehyde 3-phosphate + phosphate in the intracellular. D-glyceraldehyde-3-phosphate:NADP+ oxidoreductase (phosphorylating) (EC 1.2.1.13, 1.2.1.59), encoded by ABO_1031 or ABO_1776 or ABO_2614. KEGG R01063.
- CO(2) + pyruvate + NADPH ⇌ NADP(+) + (S)-malate in the intracellular. (S)-Malate:NADP+ oxidoreductase(oxaloacetate-decarboxylating) (EC 1.1.1.38, 1.1.1.39, 1.1.1.40, 4.1.1.3), encoded by ABO_2239 or MetaCyc_GHRI_2288_MONOMER. KEGG R00216.
- H(+) + NADH(2-) + oxaloacetate ⇌ NAD(+) + (S)-malate in the intracellular. (S)-malate:NAD+ oxidoreductase (EC 1.1.1.299, 1.1.1.37, 1.1.1.38), encoded by ABO_1248 or MetaCyc_GHRI_1279_MONOMER. KEGG R00342.
- NAD(+) + (S)-malate ⇌ NADH(2-) + CO(2) + pyruvate in the intracellular. (S)-malate:NAD+ oxidoreductase (decarboxylating) (EC 1.1.1.38, 1.1.1.39, 1.1.1.40, 4.1.1.3), encoded by ABO_2239 or MetaCyc_GHRI_2288_MONOMER. KEGG R00214.
- CO(2) + ADP + phosphoenolpyruvate ⇌ ATP + oxaloacetate in the intracellular. ATP:oxaloacetate carboxy-lyase (transphosphorylating;phosphoenolpyruvate-forming) (EC 4.1.1.49), encoded by ABO_0275 or ABO_0680 or MetaCyc_GHRI_275_MONOMER. KEGG R00341.
- oxaloacetate + L-glutamate ⇌ 2-oxoglutarate + L-aspartate(1-) in the intracellular. L-Aspartate:2-oxoglutarate aminotransferase (EC 2.6.1.1), encoded by ABO_0944 or MetaCyc_GHRI_969_MONOMER. KEGG R00355.
- pyruvate + L-glutamate ⇌ 2-oxoglutarate + L-alanine zwitterion in the intracellular. L-Alanine:2-oxoglutarate aminotransferase (EC 2.6.1.2), encoded by ABO_1183 or MetaCyc_GHRI_1210_MONOMER. KEGG R00258.
- H(+) + oxaloacetate + phosphate ⇌ CO(2) + H2O + phosphoenolpyruvate in the intracellular. phosphate:oxaloacetate carboxy-lyase (adding phosphate;phosphoenolpyruvate-forming) (EC 4.1.1.31), encoded by ABO_0680 or ABO_0275. KEGG R00345.
- H(+) + oxaloacetate + NADPH ⇌ NADP(+) + (S)-malate in the intracellular. (S)-malate:NADP+ oxidoreductase (EC 1.1.1.299, 1.1.1.82), encoded by ABO_1248. KEGG R00343.
- H2O + D-fructofuranose 1,6-bisphosphate(4-) ⇌ beta-D-fructofuranose 6-phosphate(2-) + phosphate in the intracellular. D-Fructose-1,6-bisphosphate 1-phosphohydrolase (EC 3.1.3.11), encoded by ABO_1989. KEGG R00762, R04780.
- D-erythrose 4-phosphate(2-) + glycerone phosphate ⇌ sedoheptulose 1,7-bisphosphate(4-) in the intracellular. Sedoheptulose 1,7-bisphosphate D-glyceraldehyde-3-phosphate-lyase (EC 4.1.2.-, 4.1.2.13), encoded by ABO_2612. KEGG R01829.
- 3-phosphonato-D-glyceroyl phosphate(4-) + ADP ⇌ 3-phospho-D-glycerate + ATP in the intracellular. ATP:3-phospho-D-glycerate 1-phosphotransferase (EC 2.7.2.3), encoded by ABO_2613 or MetaCyc_GHRI_403_MONOMER or MetaCyc_GHRI_2664_MONOMER. KEGG R01512.